Path2Models BMID000000141610: Taurine and hypotaurine metabolism
Organism: Yersinia pestis bv. Antiqua (strain Angola)
5 reactions and 8 genes.
The model assigns no subsystems; reactions are grouped by the KEGG pathway of their KEGG reaction, so a group may be only a fragment of its pathway. Arrows are two-way because the pipeline did not curate directions.

1. Taurine, 2-oxoglutarate:O2 oxidoreductase (sulfite-forming), EC 1.14.11.17
   CO(2) + ammonioacetaldehyde + succinate(2-) + HSO(3)(-) <=> 2-oxoglutarate + taurine + dioxygen  (intracellular)
   Genes: YpAngola_A3692

2. L-glutamate:NAD+ oxidoreductase (deaminating), EC 1.4.1.2, 1.4.1.3, 1.4.1.4
   H2O + NAD(+) + L-glutamate <=> H(+) + NADH(2-) + NH4(+) + 2-oxoglutarate  (intracellular)
   Genes: YpAngola_A4089 or YpAngola_A1128 or YpAngola_A1129 or YpAngola_A1976

3. L-Alanine:NAD+ oxidoreductase (deaminating), EC 1.4.1.1
   H2O + L-alanine zwitterion + NAD(+) <=> H(+) + NADH(2-) + NH4(+) + pyruvate  (intracellular)
   Genes: YpAngola_A1819

4. acetyl-CoA:phosphate acetyltransferase, EC 2.3.1.8
   CoA + acetyl phosphate(2-) <=> acetyl-CoA(4-) + phosphate  (intracellular)
   Genes: YpAngola_A1826

5. ATP:acetate phosphotransferase, EC 2.7.2.1, 2.7.2.15
   acetyl phosphate(2-) + ADP <=> acetate + ATP  (intracellular)
   Genes: YpAngola_A1825